Organism: Herminiimonas arsenicoxydans
Category: Metabolite Pathway / Metabolic
Propagated by homology from SMP0653539

Summary
The metabolism of 1-Acyl-sn-glycero-3-phosphoethanolamine compounds represents a tightly coordinated sequence of biosynthetic and degradative processes that connect lipid metabolism with central carbon pathways such as glycolysis. The pathway typically begins with the formation of glycerol 3-phosphate, generated through the NADPH-dependent reduction of dihydroxyacetone phosphate (DHAP) by glycerol-3-phosphate dehydrogenase, linking the lipid pathway to glycolytic intermediates. This glycerol 3-phosphate then serves as a foundational scaffold for phospholipid biosynthesis. In the first acylation step, glycerol-3-phosphate acyltransferase transfers an acyl group from a corresponding acyl-CoA (such as lauroyl-, myristoyl-, or palmitoyl-CoA) to the sn-1 position, producing a lysophosphatidic acid (LysoPA) species. A second acyl chain, typically unsaturated, is added at the sn-2 position by 1-acylglycerol-3-phosphate O-acyltransferase, forming a fully acylated phosphatidic acid (PA). This PA is then activated by CDP-diglyceride synthetase using cytidine triphosphate (CTP) to yield CDP-diacylglycerol (CDP-DG), a key intermediate in the biosynthesis of phospholipids. Through the action of phosphatidylserine synthase, L-serine is incorporated to form phosphatidylserine (PS), which is subsequently decarboxylated by phosphatidylserine decarboxylase to produce phosphatidylethanolamine (PE). This PE can then undergo N-acylation of its ethanolamine headgroup, catalyzed by phospholipase A1, which transfers an additional acyl group (often saturated) from an acyl-CoA to form 1-Acyl-sn-glycero-3-phosphoethanolamine (N-acyl-PE). At this point, the N-acyl-PE molecule may function as a membrane-associated signaling or structural lipid. However, it can also be routed back into central metabolism. Glycerophosphoryl diester phosphodiesterase hydrolyzes the compound to yield 1-acyl-sn-glycerol 3-phosphate, ethanolamine, and a proton. The liberated ethanolamine is further catabolized by ethanolamine ammonia-lyase, which converts it into acetaldehyde and ammonia. Acetaldehyde is then oxidized by acetaldehyde dehydrogenase in the presence of NAD⁺ and Coenzyme A to form acetyl-CoA, a core metabolic intermediate that feeds directly into the TCA cycle or glycolysis via the acetyl-CoA.

Pathway: 2-Acyl-sn-glycero-3-phosphoglycerol (N-C16:1) metabolism (SMP0710307)